A KEGG organism pathway
Organism: Maribacter sp. MJ134 (Prokaryotes > Bacteria > Bacteroidota > Maribacter)
Genes are placed on KEGG's reference pathway by orthology. The organism may not use every step.
Only part of this genome's gene assignments is listed here.

Interactions and regulation (reference wiring, genes placed by orthology):
  Key: -> activation, -| inhibition, => induced expression, =| repressed expression, --- binding, -+- dissociation, ..> indirect effect, -/- lost interaction, ... state change.
  EJ994_07175 [iscS] -> moeB

Genes:
  mnmA (EJ994_02030): tRNA 2-thiouridine(34) synthase MnmA [K00566; EC 2.8.1.13]
  EJ994_07020: molybdenum cofactor biosynthesis protein MoaE [K03635; EC 2.8.1.12]
  moaC (EJ994_07010): cyclic pyranopterin monophosphate synthase MoaC [K03637; EC 4.6.1.17]
  moaA (EJ994_07015): GTP 3',8-cyclase MoaA [K03639; EC 4.1.99.22]
  EJ994_07175: cysteine desulfurase [K04487; EC 2.8.1.7]
  moeB (EJ994_07000): molybdopterin-synthase adenylyltransferase MoeB [K21147; EC 2.7.7.80, 2.7.7.-, 2.8.1.11, 2.8.1.-]

Name of this pathway: Sulfur relay system - Maribacter sp. MJ134
KEGG pathway mare04122
Class: Genetic Information Processing > Folding, sorting and degradation
